Alanine and Aspartate Metabolism in Escherichia coli (genome 562.13754)
Subsystem of BiGGr 562_13754, a genome-scale metabolic model of Escherichia coli (genome 562.13754). It holds 8 reactions and 12 genes.
The model file names no subsystems; reactions are grouped by the subsystem or pathway that their identifiers have in BiGG, VMH, KEGG or MetaCyc, so a group may be only a fragment of its pathway.

1. alanine racemase (ALAR), EC 5.1.1.1
   L-alanine <-> D-alanine  (cytosol)
   Genes: FLPILCDE_01572 or FLPILCDE_00046

2. L-alanine transaminase (ALATA_L), EC 2.6.1.2
   2-oxoglutarate(2-) + L-alanine <-> L-glutamate(1-) + pyruvate  (cytosol)
   Genes: FLPILCDE_02718 or FLPILCDE_02791

3. aspartate transaminase (ASPTA), EC 2.6.1.1
   2-oxoglutarate(2-) + L-aspartate(1-) <-> L-glutamate(1-) + oxaloacetate(2-)  (cytosol)
   Genes: FLPILCDE_01336 or FLPILCDE_00047

4. L-asparaginase (ASNNpp), EC 3.5.1.1, 3.5.1.38, 3.5.5.4
   L-asparagine + H2O -> L-aspartate(1-) + ammonium  (periplasm)
   Genes: FLPILCDE_03346

5. L-aspartase (ASPT), EC 4.3.1.1
   L-aspartate(1-) -> fumarate(2-) + ammonium  (cytosol)
   Genes: FLPILCDE_00139

6. L-asparaginase (ASNN), EC 3.5.1.1, 3.5.1.38, 3.5.5.4
   L-asparagine + H2O -> L-aspartate(1-) + ammonium  (cytosol)
   Genes: FLPILCDE_02165 or FLPILCDE_01190

7. asparagine synthetase (ASNS2), EC 6.3.1.1, 6.3.5.4
   L-aspartate(1-) + ATP(4-) + ammonium -> adenosine 5'-monophosphate(2-) + L-asparagine + hydron + diphosphate(3-)  (cytosol)
   Genes: FLPILCDE_04153 or FLPILCDE_00990

8. asparagine synthase (glutamine-hydrolysing) (ASNS1), EC 6.3.5.4
   L-aspartate(1-) + ATP(4-) + L-glutamine + H2O -> adenosine 5'-monophosphate(2-) + L-asparagine + L-glutamate(1-) + hydron + diphosphate(3-)  (cytosol)
   Genes: FLPILCDE_00990